Cardiolipin Biosynthesis CL(i-13:0/a-13:0/i-13:0/i-18:0)[rac] (SMP0357620)

Organism: Homo sapiens
Category: Metabolite Pathway / Metabolic

Description
Cardiolipin (CL) is an important component of the inner mitochondrial membrane where it constitutes about 20% of the total lipid composition. It is essential for the optimal function of numerous enzymes that are involved in mitochondrial energy metabolism (Wikipedia). Cardiolipin biosynthesis occurs mainly in the mitochondria, but there also exists an alternative synthesis route for CDP-diacylglycerol that takes place in the endoplasmic reticulum. This second route may supplement this pathway. All membrane-localized enzymes are coloured dark green in the image. First, dihydroxyacetone phosphate (or glycerone phosphate) from glycolysis is used by the cytosolic enzyme glycerol-3-phosphate dehydrogenase [NAD(+)] to synthesize sn-glycerol 3-phosphate. Second, the mitochondrial outer membrane enzyme glycerol-3-phosphate acyltransferase esterifies an acyl-group to the sn-1 position of sn-glycerol 3-phosphate to form 1-acyl-sn-glycerol 3-phosphate (lysophosphatidic acid or LPA). Third, the enzyme 1-acyl-sn-glycerol-3-phosphate acyltransferase converts LPA into phosphatidic acid (PA or 1,2-diacyl-sn-glycerol 3-phosphate) by esterifying an acyl-group to the sn-2 position of the glycerol backbone. PA is then transferred to the inner mitochondrial membrane to continue cardiolipin synthesis. Fourth, magnesium-dependent phosphatidate cytidylyltransferase catalyzes the conversion of PA into CDP-diacylglycerol. Fifth, CDP-diacylglycerol--glycerol-3-phosphate 3-phosphatidyltransferase synthesizes phosphatidylglycerophosphate (PGP). Sixth, phosphatidylglycerophosphatase and protein-tyrosine phosphatase dephosphorylates PGP to form phosphatidylglycerol (PG). Last, cardiolipin synthase catalyzes the synthesis of cardiolipin by transferring a phosphatidyl group from a second CDP-diacylglycerol to PG. It requires a divalent metal cation cofactor.

Reactions among these elements
1. Dihydroxyacetone phosphate + NADH => Glycerol 3-phosphate + NAD; catalyst: Glycerol-3-phosphate dehydrogenase [NAD(+)], cytoplasmic (GPD1)
2. Isotridecanoyl-CoA + Glycerol 3-phosphate => Coenzyme A + LysoPA(i-13:0/0:0); catalyst: Glycerol-3-phosphate acyltransferase (GPAM)
3. LysoPA(i-13:0/0:0) + Anteisotridecanoyl-CoA => PA(i-13:0/a-13:0) + Coenzyme A; catalyst: 1-Acyl-sn-glycerol-3-phosphate acyltransferase epsilon (AGPAT5)
4. Cytidine triphosphate + PA(i-13:0/a-13:0) => Pyrophosphate + CDP-DG(i-13:0/a-13:0); catalyst: Phosphatidate cytidylyltransferase 2 (CDS2)
5. CDP-DG(i-13:0/a-13:0) + Glycerol 3-phosphate => PGP(i-13:0/a-13:0) + Cytidine monophosphate; catalyst: CDP-diacylglycerol--glycerol-3-phosphate 3-phosphatidyltransferase, mitochondrial (PGS1)

Proteins
Glycerol-3-phosphate dehydrogenase [NAD(+)], cytoplasmic (GPD1, P21695); 1-Acyl-sn-glycerol-3-phosphate acyltransferase epsilon (AGPAT5, Q9NUQ2); Phosphatidate cytidylyltransferase 2 (CDS2, O95674); CDP-diacylglycerol--glycerol-3-phosphate 3-phosphatidyltransferase, mitochondrial (PGS1, Q32NB8); Phosphatidylglycerophosphatase and protein-tyrosine phosphatase 1 (PTPMT1, Q8WUK0); Cardiolipin synthase (CRLS1, Q9UJA2); Glycerol-3-phosphate acyltransferase

Genes in the diagram
GPAM

Metabolites
Anteisotridecanoyl-CoA; CDP-DG(i-13:0/a-13:0); CDP-DG(i-13:0/i-18:0); Coenzyme A; Cytidine monophosphate; Cytidine triphosphate; Dihydroxyacetone phosphate; Glycerol 3-phosphate; Hydrogen Ion; Isotridecanoyl-CoA; LysoPA(i-13:0/0:0); NAD; NADH; PA(i-13:0/a-13:0); PG(16:0/16:0); PGP(i-13:0/a-13:0); Phosphate; Pyrophosphate; Water

References
PMID 16678169, PMID 21173190, PMID 22409430, PMID 16460752, PMID 24549054, PMID 7772607, PMID 14702039, PMID 17974005